One subsystem of BU (cumbof/muODE), a genome-scale metabolic model of an organism or community that the file does not name: 17 reactions and 1 gene.

- H+ + ps_BS -> CO2 + Phosphatidylethanolamine in the cytosol. Phsophatidyl-L-serine carboxy-lyase (EC 4.1.1.65), encoded by CP102263_1_1466. KEGG R02055; MetaNetX MNXR107292.
- 2 H+ + phosphatidylserine didodecanoyl -> CO2 + phosphatidylethanolamine didodecanoyl in the cytosol. Phosphatidylserine decarboxylase (n-C12:0) (EC 4.1.1.65), encoded by CP102263_1_1466.
- 2 H+ + phosphatidylserine ditetradecanoyl -> CO2 + phosphatidylethanolamine ditetradecanoyl in the cytosol. Phosphatidylserine decarboxylase (n-C14:0) (EC 4.1.1.65), encoded by CP102263_1_1466.
- 2 H+ + phosphatidylserine ditetradec-7-enoyl -> CO2 + phosphatidylethanolamine ditetradec-7-enoyl in the cytosol. Phosphatidylserine decarboxylase (n-C14:1) (EC 4.1.1.65), encoded by CP102263_1_1466.
- 2 H+ + phosphatidylserine dihexadecanoyl -> CO2 + phosphatidylethanolamine dihexadecanoyl in the cytosol. Phosphatidylserine decarboxylase (n-C16:0) (EC 4.1.1.65), encoded by CP102263_1_1466.
- 2 H+ + phosphatidylserine dihexadec-9-enoyl -> CO2 + phosphatidylethanolamine dihexadec-9enoyl in the cytosol. Phosphatidylserine decarboxylase (n-C16:1) (EC 4.1.1.65), encoded by CP102263_1_1466.
- 2 H+ + phosphatidylserine dioctadecanoyl -> CO2 + phosphatidylethanolamine dioctadecanoyl in the cytosol. Phosphatidylserine decarboxylase (n-C18:0) (EC 4.1.1.65), encoded by CP102263_1_1466.
- 2 H+ + phosphatidylserine dioctadec-11-enoyl -> CO2 + phosphatidylethanolamine dioctadec-11-enoyl in the cytosol. Phosphatidylserine decarboxylase (n-C18:1) (EC 4.1.1.65), encoded by CP102263_1_1466.
- H+ + phosphatidylserine (Ecoli) -> CO2 + Phosphatidylethanolamine (Ecoli) in the cytosol. Phosphatidylserine decarboxylase (Ecoli) (EC 4.1.1.65), encoded by CP102263_1_1466.
- 2 H+ + Diisoheptadecanoylphosphatidylserine <-> CO2 + Diisoheptadecanoylphosphatidylethanolamine in the cytosol. isoheptadecanoyl-phosphatidylserine decarboxylase (EC 4.1.1.65), encoded by CP102263_1_1466.
- 2 H+ + Dianteisoheptadecanoylphosphatidylserine <-> CO2 + Dianteisoheptadecanoylphosphatidylethanolamine in the cytosol. anteisoheptadecanoyl-phosphatidylserine decarboxylase (EC 4.1.1.65), encoded by CP102263_1_1466.
- 2 H+ + Diisotetradecanoylphosphatidylserine <-> CO2 + Diisotetradecanoylphosphatidylethanolamine in the cytosol. isotetradecanoyl-phosphatidylserine decarboxylase (EC 4.1.1.65), encoded by CP102263_1_1466.
- 2 H+ + Diisopentadecanoylphosphatidylserine <-> CO2 + Diisopentadecanoylphosphatidylethanolamine in the cytosol. isopentadecanoyl-phosphatidylserine decarboxylase (EC 4.1.1.65), encoded by CP102263_1_1466.
- 2 H+ + Dianteisopentadecanoylphosphatidylserine <-> CO2 + Dianteisopentadecanoylphosphatidylethanolamine in the cytosol. anteisopentadecanoyl-phosphatidylserine decarboxylase (EC 4.1.1.65), encoded by CP102263_1_1466.
- 2 H+ + Diisohexadecanoylphosphatidylserine <-> CO2 + Diisohexadecanoylphosphatidylethanolamine in the cytosol. isohexadecanoyl-phosphatidylserine decarboxylase (EC 4.1.1.65), encoded by CP102263_1_1466.
- H+ + 2,3-O-phytanyl-sn-glycero-1-phosphoserine -> CO2 + 2,3-O-phytanyl-sn-glycero-1-phosphoethanolamine in the cytosol. archaetidylserine decarboxylase (EC 4.1.1.65), encoded by CP102263_1_1466. MetaNetX MNXR96051.
- H+ + 2-O-(3’-hydroxy)phytanyl-3-O-phytanyl-sn-glycero-l-phosphoserine -> CO2 + 2-O-(3’-hydroxy)phytanyl-3-O-phytanyl-sn-glycero-l-phosphoethanolamine in the cytosol. hydroxyarchaetidylserine decarboxylase (EC 4.1.1.65), encoded by CP102263_1_1466.

Subsystem: phosphatidylethanolamine biosynthesis I